iEZ481_Glc (JuBiotech/Supplement_to_Heinzel_et_al._MaxEnt_2024): Purine and Pyrimidine Biosynthesis
Organism: an organism or community that the file does not name
22 reactions and 22 genes.

- h2o + prpp + gln-L => glu-L + ppi + pram in the cytoplasm. purF, encoded by purF.
- atp + h2o + gln-L + fgam <=> 3 h + adp + pi + glu-L + fpram in the cytoplasm. purLQS, encoded by purL.
- atp + fpram => 3 h + adp + pi + air in the cytoplasm. purM, encoded by purM.
- atp + h2o + co2 + air <=> 3 h + adp + pi + 5aizc in the cytoplasm. purK, encoded by purK.
- atp + 5aizc + asp-L <=> 3 h + adp + pi + 25aics in the cytoplasm. purC, encoded by purC.
- 25aics <=> fum + aicar in the cytoplasm. purB_1, encoded by purB_1.
- 10fthf + aicar <=> thf + fprica in the cytoplasm. purH_1, encoded by purH.
- h2o + imp <=> fprica in the cytoplasm. purH_2, encoded by purH_2.
- dcamp <=> amp + fum in the cytoplasm. purB_2, encoded by purB_2.
- fum + dhor-S => suc + orot in the cytoplasm. pyrD, encoded by pyrD.
- prpp + orot <=> ppi + orot5p in the cytoplasm. pyrE_1, encoded by pyrE_1.
- orot5p => co2 + ump in the cytoplasm. pyrF, encoded by pyrF.
- 5aizc <=> 5caiz in the cytoplasm. purE, encoded by AIRC3.
- atp + h2o + gln-L + xmp <=> amp + glu-L + ppi + gmp in the cytoplasm. guaA, encoded by guaA.
- atp + pram + gly => 3 h + adp + pi + gar in the cytoplasm. purD, encoded by purD.
- gar + 10fthf => fgam + thf in the cytoplasm. purN, encoded by purN.
- gtp + asp-L + imp <=> 3 h + pi + gdp + dcamp in the cytoplasm. purA, encoded by purA.
- h2o + nad + imp => h + nadh + xmp in the cytoplasm. guaB1, encoded by guaB1.
- atp + h2o + gln-L + utp => adp + pi + glu-L + ctp in the cytoplasm. pyrG_2gln, encoded by pyrG_2.
- asp-L + cbp => 3 h + pi + cbasp in the cytoplasm. pyrB, encoded by pyrB.
- cbasp <=> h2o + dhor-S in the cytoplasm. pyrC, encoded by pyrC.
- nad + dhor-S => h + nadh + orot in the cytoplasm. pyrE_2, encoded by pyrE_2.

Genes: purF, purD, purN, purL, purM, purC, purB_1, purH, purH_2, purA, purB_2, guaB1, guaA, AIRC3, purK, pyrE_1, pyrG_2, pyrF, pyrD, pyrE_2, pyrC, pyrB